Phenylalanine metabolism in Escherichia coli DEC15B
Subsystem of AGORA2 Escherichia coli DEC15B, a genome-scale metabolic model of Escherichia coli DEC15B, version 2.01. It holds 34 reactions and 41 genes.

- 3-hydroxycinnamic acid + H+ + NADH + O2 -> 2,3-dihydroxicinnamic acid + H2O + NAD+ in the cytosol. 3-hydroxycinnamate hydroxylase (EC 1.14.13.-), encoded by BE29_RS22940.
- 2,3-dihydroxicinnamic acid + O2 -> H+ + 2-hydroxy-6-ketononatrienedioate in the cytosol. 2,3-dihydroxycinnamate 1,2-dioxygenase (EC 1.13.11.16), encoded by BE29_RS22935.
- H2O + 2-hydroxy-6-ketononatrienedioate -> Fumarate + H+ + 2-Oxopent-4-enoate in the cytosol. 2-hydroxy-6-ketononotrienedioate hydrolase (EC 3.7.1.14), encoded by BE29_RS22930.
- H2O + 2-Oxopent-4-enoate -> 4-Hydroxy-2-oxopentanoate in the cytosol. 2-oxopent-4-enoate hydratase (EC 4.2.1.80), encoded by BE29_RS22925 or WP_000160724.1.
- 4-Hydroxy-2-oxopentanoate -> Acetaldehyde + Pyruvate in the cytosol. 4-hydroxy-2-oxopentanoate aldolase (EC 4.1.3.39), encoded by (BE29_RS22915 or WP_001013499.1) or (WP_001013499.1 or BE29_RS22915).
- 3-(3-hydroxy-phenyl)propionate + H+ + NADH + O2 -> 3-(2,3-Dihydroxyphenyl)propanoate + H2O + NAD+ in the cytosol. 3-(3-hydroxy-phenyl)propionate hydroxylase (EC 1.14.13.-), encoded by BE29_RS22940.
- 3-(2,3-Dihydroxyphenyl)propanoate + O2 -> H+ + 2-Hydroxy-6-oxonona-2,4-diene-1,9-dioate in the cytosol. 2,3-dihydroxypheylpropionate 1,2-dioxygenase (EC 1.13.11.16), encoded by BE29_RS22935.
- H2O + 2-Hydroxy-6-oxonona-2,4-diene-1,9-dioate -> H+ + 2-Oxopent-4-enoate + Succinate in the cytosol. 2-hydroxy-6-ketonona-2,4-dienedioic acid hydrolase (EC 3.7.1.-), encoded by BE29_RS22930.
- trans-Cinnamate + H+ + NADH + O2 -> cis-3-(3-carboxyethenyl)-3,5-cyclohexadiene-1,2-diol + NAD+ in the cytosol. Cinnamate dioxygenase (EC 1.14.12.19, 1.14.12.-), encoded by BE29_RS10905 or BE29_RS10900.
- cis-3-(3-carboxyethenyl)-3,5-cyclohexadiene-1,2-diol + NAD+ -> 2,3-dihydroxicinnamic acid + H+ + NADH in the cytosol. 2,3-dihydroxycinnamate dehydrogenase (EC 1.3.1.87), encoded by BE29_RS10890.
- D-Erythrose 4-phosphate + H2O + Phosphoenolpyruvate -> 2-Dehydro-3-deoxy-D-arabino-heptonate 7-phosphate + phosphate in the cytosol. 3-deoxy-D-arabino-heptulosonate 7-phosphate synthetase (EC 4.1.2.15), encoded by unknown genes and (BE29_RS21095 or BE29_RS10615 or BE29_RS15490).
- 2-Dehydro-3-deoxy-D-arabino-heptonate 7-phosphate -> 3-Dehydroquinate + phosphate in the cytosol. 3-dehydroquinate synthase (EC 4.2.3.4), encoded by WP_000439850.1 or BE29_RS06515.
- 3-Dehydroquinate -> 3-Dehydroshikimate + H2O in the cytosol. 3-dehydroquinate dehydratase, irreversible (EC 4.2.1.10), encoded by BE29_RS15555.
- 3-Dehydroshikimate + H+ + NADPH <-> NADP+ + Shikimate in the cytosol. shikimate dehydrogenase (EC 1.1.1.25), encoded by BE29_RS06960 or BE29_RS15560 or WP_000451211.1 or WP_000383497.1.
- NAD+ + Shikimate <-> 3-Dehydroshikimate + H+ + NADH in the cytosol. shikimate:NAD+ 3-oxidoreductase, encoded by WP_000383497.1.
- ATP + Shikimate -> ADP + H+ + Shikimate 5-phosphate in the cytosol. shikimate kinase (EC 2.7.1.71), encoded by 868207.3.3854_1.peg.
- Phosphoenolpyruvate + Shikimate 5-phosphate <-> 5-O-(1-Carboxyvinyl)-3-phosphoshikimate + phosphate in the cytosol. 3-phosphoshikimate 1-carboxyvinyltransferase (EC 2.5.1.19), encoded by 868207.3.792_6.peg.
- 5-O-(1-Carboxyvinyl)-3-phosphoshikimate -> chorismate + phosphate in the cytosol. chorismate synthase (EC 4.2.3.5), encoded by 868207.3.2700_9.peg.
- chorismate -> Prephenate in the cytosol. chorismate mutase (EC 5.4.99.5), encoded by 868207.3.2945_10_13.peg or 868207.3.2946_10_23.peg or 868207.3.314_10.peg.
- L-Arogenate + 2-Oxoglutarate <-> L-glutamate + Prephenate in the cytosol. L-arogenate aminotransferase, encoded by BE29_RS07995 or WP_001297164.1.
- 2-Oxoglutarate + L-phenylalanine <-> L-glutamate + keto-phenylpyruvate in the cytosol. Phenylalanine Transaminase (EC 2.6.1.1, 2.6.1.42, 2.6.1.5, 2.6.1.57, 2.6.1.58, 2.6.1.9), encoded by 868207.3.1541_21.peg or 868207.3.2403_20.peg or 868207.3.4729_16.peg or 868207.3.5043_21.peg or 868207.3.812_21.peg or 868207.3.989_21.peg.
- O2 + keto-phenylpyruvate -> 2-Hydroxyphenylacetate + CO2 in the cytosol. Phenylpyruvate:Oxygen Oxidoreductase (Hydroxylating, Decarboxylating) (EC 1.13.11.27), encoded by BE29_RS01800 or BE29_RS01800.
- L-Arogenate + Oxaloacetate <-> L-aspartate + Prephenate in the cytosol. L-arogenate:2-oxoglutarate aminotransferase (EC 2.6.1.57), encoded by 868207.3.1541_21.peg or 868207.3.2403_20.peg or 868207.3.4729_16.peg or 868207.3.5043_21.peg or 868207.3.812_21.peg or 868207.3.989_21.peg.
- H+ + Prephenate -> CO2 + H2O + keto-phenylpyruvate in the cytosol. prephenate dehydratase (EC 4.2.1.51), encoded by 868207.3.2945_10_13.peg.
- NADP+ + Quinate <-> 3-Dehydroquinate + H+ + NADPH in the cytosol. L-quinate:NADP+ 3-oxidoreductase, encoded by WP_000383497.1.
- NAD+ + Quinate <-> 3-Dehydroquinate + H+ + NADH in the cytosol. Quinate:NAD+ 5-oxidoreductase, encoded by WP_000383497.1.
- H+ + Melilotate + NADH + O2 -> 3-(2,3-Dihydroxyphenyl)propanoate + H2O + NAD+ in the cytosol. Melilotate 3-monooxygenase (EC 1.14.13.4), encoded by BE29_RS22940.
- H+ + L-phenylalanine -> CO2 + 2-phenylethanamine in the cytosol. L-Phenylalanine Carboxy-Lyase (EC 4.1.1.28, 4.1.1.53), encoded by BE29_RS03100 or WP_001005579.1.
- H+ + NADH + O2 + Phenylpropanoate -> cis-3-(3-carboxyethyl)-3,5-cyclohexadiene-1,2-diol + NAD+ in the cytosol. Phenylpropanoate Dioxygenase (EC 1.14.12.19), encoded by BE29_RS10905 or BE29_RS10900 or (BE29_RS10895 and BE29_RS10885).
- cis-3-(3-carboxyethyl)-3,5-cyclohexadiene-1,2-diol + NAD+ -> 3-(2,3-Dihydroxyphenyl)propanoate + H+ + NADH in the cytosol. 2,3-dihydroxyphenylpropionate dehydrogenase (EC 1.3.1.87), encoded by BE29_RS10890.
- H2O + NAD+ + phenylacetaldehyde -> 2 H+ + NADH + phenylacetate in the cytosol. Phenylacetaldehyde:NAD+ Oxidoreductase Phenylalanine Metabolism Styrene Degradation (EC 1.2.1.5), encoded by BE29_RS17180.
- ATP + CoA + phenylacetate -> AMP + phenylacetyl-CoA(4-) + Diphosphate in the cytosol. Phenylacetate Coenzyme A Ligase (EC 6.2.1.30), encoded by BE29_RS17115.
- H2O + O2 + phenylacetyl-CoA(4-) -> cis-dihydrodiol derivative of phenylacetyl-CoA in the cytosol. predicted multicomponent oxygenase/reductase subunit for phenylacetic acid degradation (EC 1.14.13.149), no gene assigned.
- CoA + cis-dihydrodiol derivative of phenylacetyl-CoA + H2O -> Acetyl-CoA + 3-hydroxyadipyl-CoA in the cytosol. Beta-ketoadipyl-CoA thiolase (EC 2.3.1.16), no gene assigned.

Genes: BE29_RS22940, 868207.3.2945_10_13.peg, 868207.3.2946_10_23.peg, 868207.3.314_10.peg, 868207.3.2700_9.peg, BE29_RS10905, BE29_RS10900, BE29_RS21095, BE29_RS10615, BE29_RS15490, BE29_RS10890, BE29_RS22935, WP_000439850.1, BE29_RS06515, BE29_RS15555, BE29_RS22930, BE29_RS22915, WP_001013499.1, BE29_RS07995, WP_001297164.1, 868207.3.1541_21.peg, 868207.3.2403_20.peg, 868207.3.4729_16.peg, 868207.3.5043_21.peg, 868207.3.812_21.peg, 868207.3.989_21.peg, BE29_RS22925, WP_000160724.1, BE29_RS17115, BE29_RS03100, WP_001005579.1, BE29_RS01800, BE29_RS10895, BE29_RS10885, 868207.3.792_6.peg, WP_000383497.1, BE29_RS06960, BE29_RS15560, WP_000451211.1, 868207.3.3854_1.peg, BE29_RS17180